model_modified (SysBioChalmers/EnzymeConstrained_humanModels): Drug metabolism (part 1 of 2)
Organism: Homo sapiens
235 reactions and 48 genes.

1. uptake of 3-alpha-5-beta-dihydroxy pravastatin by hepatocytes
   HCO3- [cytosol] + 3'-alpha,5'beta-dihydroxy-pravastatin / 3'-alpha5'beta6'beta-trihydroxy pravastatin [extracellular] <-> HCO3- [extracellular] + 3'-alpha,5'beta-dihydroxy-pravastatin / 3'-alpha5'beta6'beta-trihydroxy pravastatin [cytosol]
   Genes: SLCO1B1 or SLCO2B1
   Evidence: PMID 17177112

2. uptake of 2-hydroxy-atorvastatin-acid into hepatocytes
   HCO3- [cytosol] + 2-hydroxy-atorvastatin-acid / ortho-hydroxy-atorvastatin acid [extracellular] <-> HCO3- [extracellular] + 2-hydroxy-atorvastatin-acid / ortho-hydroxy-atorvastatin acid [cytosol]
   Genes: SLCO1B1 or SLCO2B1
   Evidence: PMID 21942630

3. efflux of 2-hydroxy-atorvastatin-acid into bile
   ATP [cytosol] + H2O [cytosol] + 2-hydroxy-atorvastatin-acid / ortho-hydroxy-atorvastatin acid [cytosol] -> ADP [cytosol] + H+ [cytosol] + Pi [cytosol] + 2-hydroxy-atorvastatin-acid / ortho-hydroxy-atorvastatin acid [extracellular]
   Genes: ABCC2 or ABCB1
   Evidence: PMID 17470524, 16258024

4. uptake of 2-hydroxy-atorvastatin-lactone into hepatocytes
   HCO3- [cytosol] + 2-hydroxy-atorvastatin-lactone / ortho-hydroxy-atorvastatin lactone [extracellular] <-> HCO3- [extracellular] + 2-hydroxy-atorvastatin-lactone / ortho-hydroxy-atorvastatin lactone [cytosol]
   Genes: SLCO1B1 or SLCO2B1
   Evidence: PMID 21942630

5. conversion of 2-hydroxy-atorvastatin-lactone to its acid form in hepatocytes, EC 3.1.1.2
   H2O + 2-hydroxy-atorvastatin-lactone / ortho-hydroxy-atorvastatin lactone -> H+ + 2-hydroxy-atorvastatin-acid / ortho-hydroxy-atorvastatin acid  (cytosol)
   Genes: PON3
   Evidence: PMID 11038166, 14531725, 11950779

6. efflux of 2-hydroxy-atorvastatin-lactone into bile
   ATP [cytosol] + H2O [cytosol] + 2-hydroxy-atorvastatin-lactone / ortho-hydroxy-atorvastatin lactone [cytosol] -> ADP [cytosol] + H+ [cytosol] + Pi [cytosol] + 2-hydroxy-atorvastatin-lactone / ortho-hydroxy-atorvastatin lactone [extracellular]
   Genes: ABCC2 or ABCB1
   Evidence: PMID 17470524, 16258024

7. uptake of 3-hydroxy pravastatin by hepatocytes
   HCO3- [cytosol] + 3'-S-hydroxy-pravastatin [extracellular] <-> HCO3- [extracellular] + 3'-S-hydroxy-pravastatin [cytosol]
   Genes: SLCO1B1 or SLCO2B1
   Evidence: PMID 17177112

8. efflux of 3-S-hydroxy-pravastatin into bile
   ATP [cytosol] + H2O [cytosol] + 3'-S-hydroxy-pravastatin [cytosol] -> ADP [cytosol] + H+ [cytosol] + Pi [cytosol] + 3'-S-hydroxy-pravastatin [extracellular]
   Genes: ABCC2 or ABCB11 or ABCG2
   Evidence: PMID 16714062, 17177112

9. 3HPVSCOAhc
   ATP + CoA + 3'-S-hydroxy-pravastatin -> AMP + PPi + 3'-S-hydroxy-pravastatin-CoA  (cytosol)

10. 3HPVSCOAitm
   3'-S-hydroxy-pravastatin-CoA [mitochondria] <-> 3'-S-hydroxy-pravastatin-CoA [cytosol]

11. 3HPVSCOAitx
   3'-S-hydroxy-pravastatin-CoA [cytosol] <-> 3'-S-hydroxy-pravastatin-CoA [peroxisome]

12. beta oxidation of 3-S-hydroxy-pravastatin-CoA to tetranor-CoA in hepatocytes, peroxisomes, EC 1.3.3.6, 4.2.1.17, 1.1.1.35, 2.3.1.16
   2 CoA + 2 H2O + 2 NAD+ + O2 + 3'-S-hydroxy-pravastatin-CoA -> 2 acetyl-CoA + 2 H+ + 2 H2O2 + 2 NADH + 3'-S-hydroxy-pravastatin-tetranor-CoA  (peroxisome)
   Genes: ACAA1 or EHHADH or HSD17B4 or ACOX1
   Evidence: PMID 1680649

13. uptake of 3-alpha-iso-pravastatin by hepatocytes
   HCO3- [cytosol] + 3-alpha-iso-pravastatin [extracellular] <-> HCO3- [extracellular] + 3-alpha-iso-pravastatin [cytosol]
   Genes: SLCO1B1 or SLCO2B1
   Evidence: PMID 17177112

14. efflux of 3-alpha-iso-pravastatin into bile
   ATP [cytosol] + H2O [cytosol] + 3-alpha-iso-pravastatin [cytosol] -> ADP [cytosol] + H+ [cytosol] + Pi [cytosol] + 3-alpha-iso-pravastatin [extracellular]
   Genes: ABCC2 or ABCB11 or ABCG2
   Evidence: PMID 16714062, 17177112

15. 3ISPVSitr
   3-alpha-iso-pravastatin [endoplasmic reticulum] <-> 3-alpha-iso-pravastatin [cytosol]

16. uptake of 4-hydroxy-atorvastatin-acid into hepatocytes
   HCO3- [cytosol] + 4-hydroxy-atorvastatin-acid / para-hydroxy-atorvastatin acid [extracellular] <-> HCO3- [extracellular] + 4-hydroxy-atorvastatin-acid / para-hydroxy-atorvastatin acid [cytosol]
   Genes: SLCO1B1 or SLCO2B1
   Evidence: PMID 21942630

17. efflux of 4-hydroxy-atorvastatin-acid into bile
   ATP [cytosol] + H2O [cytosol] + 4-hydroxy-atorvastatin-acid / para-hydroxy-atorvastatin acid [cytosol] -> ADP [cytosol] + H+ [cytosol] + Pi [cytosol] + 4-hydroxy-atorvastatin-acid / para-hydroxy-atorvastatin acid [extracellular]
   Genes: ABCC2 or ABCB1
   Evidence: PMID 17470524, 16258024

18. uptake of 4-hydroxy-atorvastatin-lactone into hepatocytes
   HCO3- [cytosol] + 4-hydroxy-atorvastatin-lactone / para-hydroxy-atorvastatin lactone [extracellular] <-> HCO3- [extracellular] + 4-hydroxy-atorvastatin-lactone / para-hydroxy-atorvastatin lactone [cytosol]
   Genes: SLCO1B1 or SLCO2B1
   Evidence: PMID 21942630

19. conversion of 4-hydroxy-atorvastatin-lactone to its acid form in hepatocytes, EC 3.1.1.2
   H2O + 4-hydroxy-atorvastatin-lactone / para-hydroxy-atorvastatin lactone -> H+ + 4-hydroxy-atorvastatin-acid / para-hydroxy-atorvastatin acid  (cytosol)
   Genes: PON3
   Evidence: PMID 11038166, 14531725, 11950779

20. efflux of 4-hydroxy-atorvastatin-lactone into bile
   ATP [cytosol] + H2O [cytosol] + 4-hydroxy-atorvastatin-lactone / para-hydroxy-atorvastatin lactone [cytosol] -> ADP [cytosol] + H+ [cytosol] + Pi [cytosol] + 4-hydroxy-atorvastatin-lactone / para-hydroxy-atorvastatin lactone [extracellular]
   Genes: ABCC2 or ABCB1
   Evidence: PMID 17470524, 16258024

21. 4HATVLACitr
   4-hydroxy-atorvastatin-lactone / para-hydroxy-atorvastatin lactone [endoplasmic reticulum] <-> 4-hydroxy-atorvastatin-lactone / para-hydroxy-atorvastatin lactone [cytosol]

22. uptake of 6-epi-pravastatin by hepatocytes
   HCO3- [cytosol] + 6-epipravastatin [extracellular] <-> HCO3- [extracellular] + 6-epipravastatin [cytosol]
   Genes: SLCO1B1 or SLCO2B1
   Evidence: PMID 17177112

23. efflux of 6-epipravastatin into bile
   ATP [cytosol] + H2O [cytosol] + 6-epipravastatin [cytosol] -> ADP [cytosol] + H+ [cytosol] + Pi [cytosol] + 6-epipravastatin [extracellular]
   Genes: ABCC2 or ABCB11 or ABCG2
   Evidence: PMID 16714062, 17177112

24. uptake of atorvastatin by enterocytes
   HCO3- [cytosol] + atorvastatin-acid [extracellular] <-> HCO3- [extracellular] + atorvastatin-acid [cytosol]
   Genes: SLCO2B1
   Evidence: PMID 21710988

25. uptake of atorvastatin by enterocytes by MCT1
   H+ [extracellular] + atorvastatin-acid [extracellular] <-> H+ [cytosol] + atorvastatin-acid [cytosol]
   Genes: SLC16A1
   Evidence: PMID 10751037, 14695265, 9639576

26. efflux of atorvastatin acid by P-gp from the enterocytes into lumen, EC 3.6.3.44
   ATP [cytosol] + H2O [cytosol] + atorvastatin-acid [cytosol] -> ADP [cytosol] + H+ [cytosol] + Pi [cytosol] + atorvastatin-acid [extracellular]
   Genes: ABCB1
   Evidence: PMID 10751037, 15616150

27. ATVACIDitr
   atorvastatin-acid [cytosol] <-> atorvastatin-acid [endoplasmic reticulum]

28. oxidation of atorvastatin acid to 2-hydroxy-atorvastatin-acid in hepatocytes, EC 1.14.13.-, 1.14.14.1
   H+ + NADPH + O2 + atorvastatin-acid -> H2O + NADP+ + 2-hydroxy-atorvastatin-acid / ortho-hydroxy-atorvastatin acid  (endoplasmic reticulum)
   Genes: CYP3A5 or CYP2C8 or CYP3A4
   Evidence: PMID 14531725, 9804052, 12036392, 15998357, 16388406, 18720283

29. glucuronidation of 2-hydroxy-atorvastatin-acid in hepatocytes, EC 2.4.1.17
   UDP-glucuronate + 2-hydroxy-atorvastatin-acid / ortho-hydroxy-atorvastatin acid -> UDP + 2-hydroxy-atorvastatin-acyl-glucuronide  (endoplasmic reticulum)
   Genes: UGT1A3 or UGT1A4
   Evidence: PMID 17470524, 16258024

30. 2HATVACIDGLUCitr
   2-hydroxy-atorvastatin-acyl-glucuronide [endoplasmic reticulum] <-> 2-hydroxy-atorvastatin-acyl-glucuronide [cytosol]

31. efflux of 2-hydroxy-atorvastatin-acyl-glucuronide into bile
   ATP [cytosol] + H2O [cytosol] + 2-hydroxy-atorvastatin-acyl-glucuronide [cytosol] -> ADP [cytosol] + H+ [cytosol] + Pi [cytosol] + 2-hydroxy-atorvastatin-acyl-glucuronide [extracellular]
   Genes: ABCC2 or ABCB1
   Evidence: PMID 17470524, 16258024

32. oxidation of atorvastatin acid to 4-hydroxy-atorvastatin-acid in hepatocytes, EC 1.14.13.-, 1.14.14.1
   H+ + NADPH + O2 + atorvastatin-acid -> H2O + NADP+ + 4-hydroxy-atorvastatin-acid / para-hydroxy-atorvastatin acid  (endoplasmic reticulum)
   Genes: CYP3A5 or CYP2C8 or CYP3A4
   Evidence: PMID 14531725, 9804052, 12036392, 15998357, 16388406, 18720283

33. glucuronidation of atorvastatin to atorvastatin acyl glucuronide (G2) in hepatocytes, EC 2.4.1.17
   UDP-glucuronate + atorvastatin-acid -> UDP + atorvastatin-acyl-glucuronide / G2  (endoplasmic reticulum)
   Genes: UGT2B7
   Evidence: PMID 17470524

34. uptake of atorvastatin-lactone into hepatocytes
   HCO3- [cytosol] + atorvastatin-lactone [extracellular] <-> HCO3- [extracellular] + atorvastatin-lactone [cytosol]
   Genes: SLCO1B1 or SLCO2B1
   Evidence: PMID 21942630

35. conversion of lactone to acid form of atorvastatin in hepatocytes, EC 3.1.1.2
   H2O + atorvastatin-lactone -> H+ + atorvastatin-acid  (cytosol)
   Genes: PON3
   Evidence: PMID 11038166, 14531725, 11950779

36. efflux of atorvastatin lactone by P-gp from the enterocytes into lumen, EC 3.6.3.44
   ATP [cytosol] + H2O [cytosol] + atorvastatin-lactone [cytosol] -> ADP [cytosol] + H+ [cytosol] + Pi [cytosol] + atorvastatin-lactone [extracellular]
   Genes: ABCB1
   Evidence: PMID 15616150

37. ATVLACitr
   atorvastatin-lactone [cytosol] <-> atorvastatin-lactone [endoplasmic reticulum]

38. oxidation of atorvastatin lactone to 2-hydroxy-atorvastatin-lactone in hepatocytes, EC 1.14.13.-, 1.14.14.1
   H+ + NADPH + O2 + atorvastatin-lactone -> H2O + NADP+ + 2-hydroxy-atorvastatin-lactone / ortho-hydroxy-atorvastatin lactone  (endoplasmic reticulum)
   Genes: CYP3A5 or CYP3A4
   Evidence: PMID 14531725, 9804052, 12036392, 15998357, 16388406, 18720283

39. glucuronidation of 2-hydroxy-atorvastatin-lactone in hepatocytes, EC 2.4.1.17
   UDP-glucuronate + 2-hydroxy-atorvastatin-lactone / ortho-hydroxy-atorvastatin lactone -> H+ + UDP + 2-hydroxy-atorvastatin-lactone-glucuronide  (endoplasmic reticulum)
   Genes: UGT1A3 or UGT1A4
   Evidence: PMID 17470524, 16258024

40. 2HATVLACGLUCitr
   2-hydroxy-atorvastatin-lactone-glucuronide [endoplasmic reticulum] <-> 2-hydroxy-atorvastatin-lactone-glucuronide [cytosol]

41. efflux of 2-hydroxy-atorvastatin-lactone-glucuronide into bile
   ATP [cytosol] + H2O [cytosol] + 2-hydroxy-atorvastatin-lactone-glucuronide [cytosol] -> ADP [cytosol] + H+ [cytosol] + Pi [cytosol] + 2-hydroxy-atorvastatin-lactone-glucuronide [extracellular]
   Genes: ABCC2 or ABCB1
   Evidence: PMID 17470524, 16258024

42. oxidation of atorvastatin lactone to 4-hydroxy-atorvastatin-lactone in hepatocytes, EC 1.14.13.-, 1.14.14.1
   H+ + NADPH + O2 + atorvastatin-lactone -> H2O + NADP+ + 4-hydroxy-atorvastatin-lactone / para-hydroxy-atorvastatin lactone  (endoplasmic reticulum)
   Genes: CYP3A5 or CYP3A4
   Evidence: PMID 14531725, 9804052, 12036392, 15998357, 16388406, 18720283

43. glucuronidation of atorvastatin lactone to atorvastain lactone ether glucuronide (G3) in hepatocytes, EC 2.4.1.17
   UDP-glucuronate + atorvastatin-lactone -> H+ + UDP + atorvastatin-lactone-ether-glucuronide / G3  (endoplasmic reticulum)
   Genes: UGT2B7
   Evidence: PMID 17470524

44. cerivastatin uptake by hepatocytes
   HCO3- [cytosol] + cerivastatin [extracellular] <-> HCO3- [extracellular] + cerivastatin [cytosol]
   Genes: SLCO1B1
   Evidence: PMID 20516252

45. efflux of cerivastatin by P-gp or BCRP from the enterocytes into lumen, EC 3.6.3.44
   ATP [cytosol] + H2O [cytosol] + cerivastatin [cytosol] -> ADP [cytosol] + H+ [cytosol] + Pi [cytosol] + cerivastatin [extracellular]
   Genes: ABCB1 or ABCG2
   Evidence: PMID 20103563

46. CRVSitr
   cerivastatin [cytosol] <-> cerivastatin [endoplasmic reticulum]

47. demethylation of cerivastatin to M1 in hepatocytes, EC 1.14.14.1, 1.14.13.-
   2 H+ + NADPH + O2 + SAH + cerivastatin -> H2O2 + NADP+ + SAM + cerivastatin-M1  (endoplasmic reticulum)
   Genes: CYP2C8 or CYP3A4
   Evidence: PMID 12433802, 9172950, 10976657, 20739906, 9804052, 11129127

48. hydroxylation of cerivastatin-M1 to M24 in hepatocytes, EC 1.14.14.1, 1.14.13.-
   H+ + NADPH + O2 + cerivastatin-M1 -> H2O + NADP+ + cerivastatin-M24  (endoplasmic reticulum)
   Genes: CYP2C8 or CYP3A4
   Evidence: PMID 10976657, 12433802, 9172950, 20739906, 9804052, 11129127

49. CRVSM24itr
   cerivastatin-M24 [endoplasmic reticulum] <-> cerivastatin-M24 [cytosol]

50. efflux of cerivastatin-M24 into bile
   ATP [cytosol] + H2O [cytosol] + cerivastatin-M24 [cytosol] -> ADP [cytosol] + H+ [cytosol] + Pi [cytosol] + cerivastatin-M24 [extracellular]
   Genes: ABCG2

51. glucuronidation of cerivastatin-M1, EC 2.4.1.17
   UDP-glucuronate + cerivastatin-M1 -> H+ + UDP + cerivastatin-M1-glucuronide  (endoplasmic reticulum)
   Genes: UGT1A1 or UGT1A3
   Evidence: PMID 9172950, 11950779, 15801541

52. beta-glucuronidase of cerivastatin-M1-glucuronide to M1 form, EC 3.2.1.31
   H2O + cerivastatin-M1-glucuronide -> glucuronate + cerivastatin-M1  (endoplasmic reticulum)
   Genes: GUSB
   Evidence: PMID 9172950, 11950779, 15801541

53. hydroxylation of cerivastatin to M23 in hepatocytes, EC 1.14.14.1
   H+ + NADPH + O2 + cerivastatin -> H2O + NADP+ + cerivastatin-M23  (endoplasmic reticulum)
   Genes: CYP2C8
   Evidence: PMID 12433802, 9172950, 10976657, 20739906, 9804052, 11129127

54. demethylation of cerivastatin-M23 to M24 in hepatocytes, EC 1.14.14.1, 1.14.13.-
   2 H+ + NADPH + O2 + SAH + cerivastatin-M23 -> H2O2 + NADP+ + SAM + cerivastatin-M24  (endoplasmic reticulum)
   Genes: CYP2C8 or CYP3A4
   Evidence: PMID 10976657, 12433802, 9172950, 20739906, 9804052, 11129127

55. glucuronidation of cerivastatin-M23, EC 2.4.1.17
   UDP-glucuronate + cerivastatin-M23 -> H+ + UDP + cerivastatin-M23-glucuronide  (endoplasmic reticulum)
   Genes: UGT1A1 or UGT1A3
   Evidence: PMID 9172950, 11950779, 15801541

56. beta-glucuronidase of cerivastatin-M23-glucuronide to M23 form, EC 3.2.1.31
   H2O + cerivastatin-M23-glucuronide -> glucuronate + cerivastatin-M23  (endoplasmic reticulum)
   Genes: GUSB
   Evidence: PMID 9172950, 11950779, 15801541

57. uptake of fluvastatin by enterocytes
   HCO3- [cytosol] + fluvastatin [extracellular] <-> HCO3- [extracellular] + fluvastatin [cytosol]
   Genes: SLCO2B1

58. FVSitx
   fluvastatin [cytosol] <-> fluvastatin [peroxisome]

59. formation of deoxy-fluvastatin-dinor, EC 1.3.3.6, 4.2.1.17, 1.1.1.35, 2.3.1.16
   CoA + H2O + NAD+ + fluvastatin -> acetyl-CoA + H+ + H2O2 + NADH + deoxy-fluvastatin-dinor  (peroxisome)
   Genes: ACAA1 or EHHADH or HSD17B4 or ACOX1
   Evidence: PMID 9804052, 8104114

60. FVSCOAhc
   ATP + CoA + fluvastatin -> AMP + PPi + fluvastatin-CoA form  (cytosol)

61. FVSCOAitx
   fluvastatin-CoA form [cytosol] <-> fluvastatin-CoA form [peroxisome]

62. beta oxidation (4 cycles) & CYP oxidation of fluvastatin-CoA to des-isoproylpropionic-acid-fluvastatin-CoA in hepatocytes, EC 1.3.3.6, 4.2.1.17, 1.1.1.35, 2.3.1.16, 1.14.13.-
   4 CoA + 4 NAD+ + NADPH + 2 O2 + fluvastatin-CoA form -> 4 acetyl-CoA + 4 H+ + 2 H2O + 2 H2O2 + 4 NADH + NADP+ + des-isoproylpropionic-acid-fluvastatin-CoA  (peroxisome)
   Genes: ACAA1 or EHHADH or HSD17B4 or CYP2C9 or ACOX1
   Evidence: PMID 9804052, 8104114

63. FVSitr
   fluvastatin [cytosol] <-> fluvastatin [endoplasmic reticulum]

64. oxidation of fluvastatin to 5-hydroxy-fluvastatin in hepatocytes, EC 1.14.13.-, 1.14.14.1
   H+ + NADPH + O2 + fluvastatin -> H2O + NADP+ + 5-hydroxy-fluvastatin  (endoplasmic reticulum)
   Genes: CYP2D6 or CYP2C9 or CYP2C8 or CYP3A4
   Evidence: PMID 10064574, 11368292, 8104114, 9804052

65. oxidation of fluvastatin to 6-hydroxy-fluvastatin in hepatocytes, EC 1.14.13.-
   H+ + NADPH + O2 + fluvastatin -> H2O + NADP+ + 6-hydroxy-fluvastatin  (endoplasmic reticulum)
   Genes: CYP2C9
   Evidence: PMID 10064574, 11368292, 8104114, 9804052

66. oxidation of fluvastatin to N-desisopropyl-fluvastatin in hepatocytes, EC 1.14.13.-
   4 H+ + NADPH + O2 + 3 SAH + fluvastatin -> H2O2 + NADP+ + 3 SAM + N-desisopropyl-fluvastatin  (endoplasmic reticulum)
   Genes: CYP2C9
   Evidence: PMID 10064574, 11368292, 8104114, 9804052

67. uptake of pitavastatin by enterocytes
   HCO3- [cytosol] + pitavastatin [extracellular] <-> HCO3- [extracellular] + pitavastatin [cytosol]
   Genes: SLCO1A2 or SLCO2B1

68. uptake of pravastatin by enterocytes
   HCO3- [cytosol] + pravastatin [extracellular] <-> HCO3- [extracellular] + pravastatin [cytosol]
   Genes: SLCO2B1
   Evidence: PMID 12724351

69. uptake of rosuvastatin by enterocytes
   HCO3- [cytosol] + rosuvastatin [extracellular] <-> HCO3- [extracellular] + rosuvastatin [cytosol]
   Genes: SLCO1A2 or SLCO2B1

70. uptake of simvastatin by hepatocytes
   HCO3- [cytosol] + simvastatin lactone form [extracellular] <-> HCO3- [extracellular] + simvastatin lactone form [cytosol]
   Genes: SLCO1B1
   Evidence: PMID 21245207, 19785645, 21942630, 21436344

71. efflux of simvastatin by P-gp from the enterocytes into lumen, EC 3.6.3.44
   ATP [cytosol] + H2O [cytosol] + simvastatin lactone form [cytosol] -> ADP [cytosol] + H+ [cytosol] + Pi [cytosol] + simvastatin lactone form [extracellular]
   Genes: ABCB1
   Evidence: PMID 15616150

72. conversion of simvastatin pro-drug to active form, EC 3.1.1.2
   H2O + simvastatin lactone form -> H+ + simvastatin dihydroxy acid form  (cytosol)
   Genes: PON3
   Evidence: PMID 1976071, 9321523, 1971563, 11950779

73. efflux of simvastatin dihydroxy acid form into bile
   ATP [cytosol] + H2O [cytosol] + simvastatin dihydroxy acid form [cytosol] -> ADP [cytosol] + H+ [cytosol] + Pi [cytosol] + simvastatin dihydroxy acid form [extracellular]
   Genes: ABCB1
   Evidence: PMID 19482594, 16321621, 15497697

74. SMVitr
   simvastatin lactone form [cytosol] <-> simvastatin lactone form [endoplasmic reticulum]

75. formation of 3,5-dihydrodoil simvastatin, EC 1.14.13.-, 1.14.14.1
   H+ + NADPH + O2 + simvastatin lactone form -> H2O + NADP+ + 3',5'-dihydrodiol-simvastatin-lactone form  (endoplasmic reticulum)
   Genes: CYP2D6 or CYP3A5 or CYP2C8 or CYP3A4
   Evidence: PMID 9321523

76. oxidation of simvastatin to 6-beta-hydroxy simvastatin, EC 1.14.13.-, 1.14.14.1
   H+ + NADPH + O2 + simvastatin lactone form -> H2O + NADP+ + 6'-beta-hydroxy simvastatin lactone  (endoplasmic reticulum)
   Genes: CYP2D6 or CYP3A5 or CYP2C8 or CYP3A4
   Evidence: PMID 9321523, 9804052, 1976071, 1971563, 15998357, 9217719, 16388406

77. acid catalyzed rearrangement of 6-beta-hydroxy-simvastatin to 3-hydroxy simvastatin, EC 1.14.13.-, 1.14.14.1
   6'-beta-hydroxy simvastatin lactone -> 3'-hydroxy-simvastatin-lactone form  (endoplasmic reticulum)
   Genes: CYP2D6 or CYP3A5 or CYP2C8 or CYP3A4
   Evidence: PMID 9321523, 9804052, 1976071, 1971563, 15998357, 9217719, 16388406

78. 3HSMVitr
   3'-hydroxy-simvastatin-lactone form [endoplasmic reticulum] <-> 3'-hydroxy-simvastatin-lactone form [cytosol]

79. conversion of 3-hydroxy simvastatin lactone to acid form, EC 3.1.1.2
   H2O + 3'-hydroxy-simvastatin-lactone form -> H+ + 3'-hydroxy-simvastatin-acid form  (cytosol)
   Genes: PON3
   Evidence: PMID 1976071, 9321523

80. 6HSMVitr
   6'-beta-hydroxy simvastatin lactone [endoplasmic reticulum] <-> 6'-beta-hydroxy simvastatin lactone [cytosol]

81. conversion of 6-beta-hydroxy simvastatin lactone to acid form, EC 3.1.1.2
   H2O + 6'-beta-hydroxy simvastatin lactone -> H+ + 6'-beta-hydroxy simvastatin acid  (cytosol)
   Genes: PON3
   Evidence: PMID 1976071, 9321523

82. oxidation of simvastatin to 6-exomethylene lactone form, EC 1.14.13.-, 1.14.14.1
   H+ + NADPH + O2 + simvastatin lactone form -> 2 H2O + NADP+ + 6'-exomethylene-simvastatin-lactone form  (endoplasmic reticulum)
   Genes: CYP2D6 or CYP3A5 or CYP2C8 or CYP3A4
   Evidence: PMID 9321523, 9804052, 1976071, 1971563, 15998357, 9217719, 16388406

83. oxidation of 6-exomethylene simvastatin to 6-beta-hydroxy carboxy simvastatin lactone form, EC 1.14.13.-, 1.14.14.1
   NADPH + 2 O2 + 6'-exomethylene-simvastatin-lactone form -> H2O2 + NADP+ + 6'-beta-carboxy-simvastatin-lactone form  (endoplasmic reticulum)
   Genes: CYP2D6 or CYP3A5 or CYP2C8 or CYP3A4
   Evidence: PMID 9321523, 9804052, 1976071, 1971563, 15998357, 9217719, 16388406

84. 6CSMVitr
   6'-beta-carboxy-simvastatin-lactone form [cytosol] <-> 6'-beta-carboxy-simvastatin-lactone form [endoplasmic reticulum]

85. oxidation of 6-exomethylene simvastatin to 6-beta-hydroxy methyl simvastatin, EC 1.14.13.-, 1.14.14.1
   H+ + H2O + NADPH + O2 + 6'-exomethylene-simvastatin-lactone form -> H2O2 + NADP+ + 6'-beta-hydroxy-methyl-simvastatin-lactone form  (endoplasmic reticulum)
   Genes: CYP2D6 or CYP3A5 or CYP2C8 or CYP3A4
   Evidence: PMID 9321523, 9804052, 1976071, 1971563, 15998357, 9217719, 16388406

86. 6HMSMVitr
   6'-beta-hydroxy-methyl-simvastatin-lactone form [cytosol] <-> 6'-beta-hydroxy-methyl-simvastatin-lactone form [endoplasmic reticulum]

87. efflux of rosuvastatin by BCRP from the enterocytes into lumen
   ATP [cytosol] + H2O [cytosol] + rosuvastatin [cytosol] -> ADP [cytosol] + H+ [cytosol] + Pi [cytosol] + rosuvastatin [extracellular]
   Genes: ABCG2
   Evidence: PMID 23140240

88. RSVitr
   rosuvastatin [cytosol] <-> rosuvastatin [endoplasmic reticulum]

89. demethylation of rosuvastatin in hepatocytes, EC 1.14.13.-
   H+ + NADPH + O2 + 2 SAH + rosuvastatin -> H2O2 + NADP+ + 2 SAM + N-desmethyl-rosuvastatin  (endoplasmic reticulum)
   Genes: CYP2C9
   Evidence: PMID 14693307, 11256847, 22108655

90. NDERSVitr
   N-desmethyl-rosuvastatin [cytosol] <-> N-desmethyl-rosuvastatin [endoplasmic reticulum]

91. glucuronidation of rosuvastatin in hepatocytes
   2 UDP-glucuronate + rosuvastatin -> 2 UDP + rosuvastatin-glucuronide  (endoplasmic reticulum)
   Evidence: PMID 14693307, 11256847, 22108655

92. spontaneous conversion to rosuvastatin-5S-lactone in hepatocytes
   rosuvastatin-glucuronide -> 2 glucuronate + rosuvastatin-5S-lactone  (endoplasmic reticulum)
   Evidence: PMID 14693307, 11256847, 22108655, 11950779, 15801541

93. RSVLACitr
   rosuvastatin-5S-lactone [cytosol] <-> rosuvastatin-5S-lactone [endoplasmic reticulum]

94. isomerization of pravastatin to 3-alpha-iso-pravastatin in hepatocytes
   pravastatin -> 3-alpha-iso-pravastatin  (cytosol)
   Evidence: PMID 9929499, 1680649, 11192473, 9804052

95. pravastatin efflux into lumen for excretion into feces
   ATP [cytosol] + H2O [cytosol] + pravastatin [cytosol] -> ADP [cytosol] + H+ [cytosol] + Pi [cytosol] + pravastatin [extracellular]
   Genes: ABCC2 or ABCG2
   Evidence: PMID 17177112

96. PVSitr
   pravastatin [cytosol] <-> pravastatin [endoplasmic reticulum]

97. conversion of pravastatin to 3-alpha-5-beta-dihydroxy pravastatin in entercoytes, EC 1.14.13.-
   H+ + 2 NADPH + 2 O2 + pravastatin -> 2 H2O + 2 NADP+ + 3'-alpha,5'beta-dihydroxy-pravastatin / 3'-alpha5'beta6'beta-trihydroxy pravastatin  (endoplasmic reticulum)
   Genes: CYP3A4
   Evidence: PMID 9929499, 1680649, 9804052, 11192473

98. oxidation of pravastatin to 3-hydroxy pravastatin in hepatocytes, EC 1.14.13.-, 1.14.13.30
   H+ + NADPH + O2 + pravastatin -> H2O + NADP+ + 3'-S-hydroxy-pravastatin  (endoplasmic reticulum)
   Genes: CYP3A4 or CYP4F2 or CYP4F3
   Evidence: PMID 9929499, 1680649, 9804052, 11192473

99. oxidation of pravastatin to desacyl pravastatin in hepatocytes, EC 1.14.13.-
   6 H+ + NADPH + 5 SAH + pravastatin -> 2 H2O + NADP+ + 5 SAM + desacyl dehydro-pravastatin  (endoplasmic reticulum)
   Genes: CYP3A4
   Evidence: PMID 9929499, 1680649, 9804052, 11192474

100. DSPVSitr
   desacyl dehydro-pravastatin [endoplasmic reticulum] <-> desacyl dehydro-pravastatin [cytosol]

101. efflux of desacyl dehydro-pravastatin into bile
   ATP [cytosol] + H2O [cytosol] + desacyl dehydro-pravastatin [cytosol] -> ADP [cytosol] + H+ [cytosol] + Pi [cytosol] + desacyl dehydro-pravastatin [extracellular]
   Genes: ABCC2 or ABCB11 or ABCG2
   Evidence: PMID 16714062, 17177112

102. formation of triol metabolite of pravastatin in hepatocytes, EC 1.14.13.-
   2 H+ + 2 NADPH + 2 O2 + pravastatin -> H2O2 + 2 NADP+ + triol metabolite of pravastatin  (endoplasmic reticulum)
   Genes: CYP3A4
   Evidence: PMID 9929499, 1680649, 9804052, 11192474

103. oxidation of triol metabolite to 3-keto-5,6,-dihydroxy-pravastatin in hepatocytes, EC 1.14.13.-
   H+ + NADPH + O2 + triol metabolite of pravastatin -> 2 H2O + NADP+ + 3-keto-5,6,-dihydroxy-pravastatin  (endoplasmic reticulum)
   Genes: CYP3A4
   Evidence: PMID 9929499, 1680649, 9804052, 11192474

104. efflux of pitavastatin by BCRP from the enterocytes into lumen
   ATP [cytosol] + H2O [cytosol] + pitavastatin [cytosol] -> ADP [cytosol] + H+ [cytosol] + Pi [cytosol] + pitavastatin [extracellular]
   Genes: ABCG2
   Evidence: PMID 23140240

105. PTVSTitr
   pitavastatin [cytosol] <-> pitavastatin [endoplasmic reticulum]

106. glucuronidation of pitavastatin in hepatocytes, EC 2.4.1.17
   2 UDP-glucuronate + pitavastatin -> 2 UDP + pitavastatin-glucuronide  (endoplasmic reticulum)
   Genes: UGT2B7
   Evidence: PMID 12519692, 15801541, 11950779

107. spontaneous conversion of glucuronide to lactone form of pitavastatin in hepatocytes
   pitavastatin-glucuronide -> 2 glucuronate + pitavastatin-lactone  (endoplasmic reticulum)
   Evidence: PMID 12519692, 15801541, 11950779

108. hydrolysis of latone to free acid form of pitavastatin in hepatocytes, EC 3.1.1.2
   2 H2O + pitavastatin-lactone -> 2 H+ + pitavastatin  (endoplasmic reticulum)
   Genes: PON3
   Evidence: PMID 12519692, 15801541, 11950779

109. oxidation of pitavastatin to pitavastatin-M13 in hepatocytes, EC 1.14.13.-, 1.14.14.1
   H+ + NADPH + 2 O2 + pitavastatin -> H2O2 + NADP+ + pitavastatin-M13  (endoplasmic reticulum)
   Genes: CYP2C9 or CYP2C8
   Evidence: PMID 12519692, 10077432

110. oxidation of pitavastatin to pitavastatin-M3 in hepatocytes, EC 1.14.13.-
   O2 + pitavastatin -> 2 H2O + pitavastatin-M3  (endoplasmic reticulum)
   Genes: CYP3A4
   Evidence: PMID 12519692, 10077432

111. PTVSTM3itr
   pitavastatin-M3 [cytosol] <-> pitavastatin-M3 [endoplasmic reticulum]

112. beta oxidation of 3-S-hydroxy-pravastatin-CoA to tatranor-CoA derivative in hepatocytes, mitochondria, EC 1.3.99.-, 4.2.1.17, 1.1.1.211, 2.3.1.16
   2 CoA + 2 FAD + 2 H2O + 2 NAD+ + 3'-S-hydroxy-pravastatin-CoA -> 2 acetyl-CoA + 2 FADH2 + 2 H+ + 2 NADH + O2 + 3'-S-hydroxy-pravastatin-tetranor-CoA  (mitochondria)
   Genes: ACADVL or HADHA or HADHB
   Evidence: PMID 1680649

113. efflux of 3-S-hydroxy-pravastatin-tetranor into bile
   ATP [cytosol] + H2O [cytosol] + 3'-S-hydroxy-pravastatin-tetranor [cytosol] -> ADP [cytosol] + H+ [cytosol] + Pi [cytosol] + 3'-S-hydroxy-pravastatin-tetranor [extracellular]
   Genes: ABCC2 or ABCB11 or ABCG2
   Evidence: PMID 16714062, 17177112